One subsystem of SRR9274690.asm1 (Gibbons-Lab/2021_microbiome_course_data), a genome-scale metabolic model of an organism or community that the file does not name: 40 reactions and 24 genes.
The model file names no subsystems; reactions are grouped by the subsystem or pathway that their identifiers have in BiGG, VMH, KEGG or MetaCyc, so a group may be only a fragment of its pathway.

reaction | equation | compartment | EC | gene rule | PMID
2-Acetolactate methylmutase | (S)-2-Acetolactate → 2-Oxo-3-hydroxyisovalerate | cytosol | - | k141_56_22 | -
(R)-2,3-Dihydroxy-3-methylbutanoate:NADP+ oxidoreductase | (R)-2,3-Dihydroxy-3-methylbutanoate + NADP+ ⇌ 2-Oxo-3-hydroxyisovalerate + H+ + NADPH | cytosol | - | k141_56_22 | -
2 methylbutanal dehydrogenase acid forming | 2 methylbutyraldehyde + H2O + NAD+ ⇌ 2 methyl butanoic acid + 2 H+ + NADH | cytosol | - | - | -
Acetolactate synthase | (S)-2-Acetolactate + Thiamine diphosphate ⇌ Hydroxy ethyl Thiamin diphosphate + Pyruvate | cytosol | 2.2.1.6 | k141_42_52 | -
O3-Acetyl-L-serine acetate-lyase (adding hydrogen sulfide) | O-Acetyl-L-serine + Reduced thioredoxin + Thiosulfate → Acetate + L-Cysteine + Sulfite + Oxidized thioredoxin + H+ | cytosol | - | k141_87_15 | -
Aspartate transaminase | 2-Oxoglutarate + L-Cysteine → L-Glutamate + Mercaptopyruvate | cytosol | - | k141_33_5 | -
Aminopeptidase | Ala L glu L + H2O ⇌ L-Alanine + L-Glutamate | cytosol | - | k141_60_53 | -
L-alanine dehydrogenase | L-Alanine + H2O + NAD+ → H+ + NADH + Ammonium + Pyruvate | cytosol | 1.4.1.1 | k141_88_206 | -
Aminopeptidase | Ala L asp L + H2O ⇌ L-Alanine + L-Aspartate | cytosol | - | k141_60_53 | -
Aminopeptidase | H2O + H+ + Met L ala L C8H16N2O3S ⇌ L-Alanine + L-Methionine | cytosol | - | k141_60_53 | -
Aminopeptidase | Gly asp L + H2O ⇌ L-Aspartate + Glycine | cytosol | - | k141_60_53 | -
Argininosuccinate synthase, reversible | L-Aspartate + ATP + L-Citrulline → AMP + N(omega)-(L-Arginino)succinate + Diphosphate + H+ | cytosol | - | k141_2_2 | -
Aminopeptidase | Gly asn L + H2O ⇌ L-Asparagine + Glycine | cytosol | - | k141_60_53 | -
Aminopeptidase | Gly glu L + H2O ⇌ L-Glutamate + Glycine | cytosol | - | k141_60_53 | -
Ornithine transacetylase | N2-Acetyl-L-ornithine + L-Glutamate ⇌ N-Acetyl-L-glutamate + Ornithine | cytosol | 2.3.1.35 | k141_2_7 | -
Ornithine carbamoyltransferase | Carbamoyl phosphate + Ornithine ⇌ L-Citrulline + H+ + Phosphate | cytosol | - | k141_2_4 | -
Aminopeptidase | Gly pro L C7H12N2O3 + H2O → Glycine + H+ + L-Proline | cytosol | - | k141_60_53 | -
Aminopeptidase | H2O + Proline-histidine-glutamine tripeptide → L-Glutamate + L-Histidine + L-Proline | cytosol | - | k141_60_53 | -
Aminopeptidase | H2O + Serine-glutamine-glycine tripeptide → L-Glutamate + Glycine + L-Serine | cytosol | - | k141_60_53 | -
Carbamoyl-phosphate synthase (glutamine-hydrolysing) | 2 ATP + L-Glutamine + H2O + Bicarbonate → 2 ADP + Carbamoyl phosphate + L-Glutamate + 2 H+ + Phosphate | cytosol | - | k141_83_62 and k141_83_63 | -
Chorismate synthase | 5-O-(1-Carboxyvinyl)-3-phosphoshikimate → Chorismate + Phosphate | cytosol | - | k141_88_227 | -
Cystathionine gamma-lyase | O-Acetyl-L-serine + L-Homocysteine → Acetate + L-Cystathionine + H+ | cytosol | - | k141_87_16 | -
3-dehydroquinate synthase | 2-Dehydro-3-deoxy-D-arabino-heptonate 7-phosphate → 3-Dehydroquinate + Phosphate | cytosol | - | k141_88_226 | -
Homoserine kinase | ATP + L-Homoserine → ADP + O-Phospho-L-homoserine + H+ | cytosol | - | k141_72_10 | -
3-isopropylmalate dehydrogenase | 3-Carboxy-2-hydroxy-4-methylpentanoate + NAD+ → (2S)-2-isopropyl-3-oxosuccinate + H+ + NADH | cytosol | - | k141_16_21 | -
(2S)-2-isopropyl-3-oxosuccinate decarboxylation (spontaneous) | (2S)-2-isopropyl-3-oxosuccinate + H+ → 4-Methyl-2-oxopentanoate + CO2 | cytosol | - | - | -
L-Histidinol NAD oxidoreductase | L-Histidinol + NAD+ → H+ + L-Histidinal + NADH | cytosol | - | k141_60_4 | -
L-Histidinal NAD oxidoreductase | H2O + L-Histidinal + NAD+ → 2 H+ + L-Histidine + NADH | cytosol | - | k141_60_4 | -
5-methyltetrahydropteroyltriglutamate methyltransferase | S-Adenosyl-L-homocysteine + H+ + 5 Methyltetrahydropteroyltri L glutamate C25H36N8O12 ⇌ S-Adenosyl-L-methionine + Tetrahydropteroyltri L glutamate C24H34N8O12 | cytosol | - | k141_88_46 | -
Pyridoxal-5-phosphate synthase | Glyceraldehyde 3-phosphate + L-Glutamine + Alpha-D-Ribose 5-phosphate → L-Glutamate + 3 H2O + H+ + Phosphate + Pyridoxal 5'-phosphate | cytosol | - | k141_87_27 and k141_87_28 | -
Pyridoxal-5-phosphate synthase | Glyceraldehyde 3-phosphate + L-Glutamine + D-Ribulose 5-phosphate → L-Glutamate + 3 H2O + H+ + Phosphate + Pyridoxal 5'-phosphate | cytosol | - | k141_87_27 | -
Phosphoribosyl-ATP pyrophosphatase | H2O + 1-(5-Phosphoribosyl)-ATP → Diphosphate + 1-(5-Phosphoribosyl)-AMP + H+ | cytosol | - | k141_57_35 | -
2 oxobutanoyl coa phosphotransacetylation | 2-Methylbutanoyl-CoA + Phosphate → 2 methylbutanoyl p + CoA | cytosol | - | k141_61_14 | -
2 methylbutanoyl p acyl kinase | 2 methylbutanoyl p + ADP → 2 methyl butanoic acid + ATP | cytosol | - | k141_61_15 | -
Isovaleryl coa phosphotransacetylation | Isovaleryl-CoA + Phosphate → CoA + Isovaleryl phosphate | cytosol | - | k141_61_14 | -
Isovaleryl p acyl kinase | ADP + Isovaleryl phosphate → 3 methylbutanoic acid + ATP | cytosol | - | k141_61_15 | -
Isobutyryl phosphotransacetylase | Isobutyryl-CoA + Phosphate → CoA + Isobutyryl phosphate | cytosol | - | k141_61_14 | -
Isobutyryl p acyl kinase | ADP + Isobutyryl phosphate → 2 methylpropanoic acid + ATP | cytosol | - | k141_61_15 | -
2 methylpropanoic acid transport H symport | 2 methylpropanoic acid [cytosol] + H+ [cytosol] ⇌ 2 methylpropanoic acid [extracellular space] + H+ [extracellular space] | several | - | - | -
Phospho-threonine phosphatase | H2O + L-Threonine O-3-phosphate ⇌ Phosphate + L-Threonine | cytosol | - | k141_15_20 | -

Genes: k141_56_22, k141_61_15, k141_42_52, k141_87_15, k141_88_206, k141_60_53, k141_2_2, k141_33_5, k141_83_62, k141_83_63, k141_88_227, k141_87_16, k141_88_226, k141_72_10, k141_16_21, k141_60_4, k141_88_46, k141_2_4, k141_2_7, k141_87_27, k141_87_28, k141_57_35, k141_61_14, k141_15_20

Subsystem: Amino Acid Metabolism